One subsystem of Gut microbiome atlas model msp_0330, a genome-scale metabolic model of Firmicutes bacterium CAG:534 (metagenomic species pangenome msp_0330): 5 reactions.
The model file names no subsystems; reactions are grouped by the subsystem or pathway that their identifiers have in BiGG, VMH, KEGG or MetaCyc, so a group may be only a fragment of its pathway.

1. 3-Deoxy-D-manno-octulosonate-8-phosphate 8-phosphohydrolase, EC 3.1.3.45
   H2O + 3-Deoxy-D-manno-octulosonate8-phosphate => Phosphate + H+ + KDO  (cytosol)

2. CTP:3-deoxy-D-manno-octulosonate cytidylyltransferase, EC 2.7.7.38
   CTP + KDO => PPi + CMP-KDO  (cytosol)

3. UDP-2,3-bis(3-hydroxytetradecanoyl)-beta-D-glucosamine:2,3-bis-(3-, EC 2.4.1.182
   UDP-2,3-bis(3-hydroxytetradecanoyl)glucosamine + Lipid X <=> UDP + Lipid A disaccharide  (cytosol)

4. ADP-D-glycero-D-manno-heptose 6-epimerase, EC 5.1.3.20
   ADP-D-glycero-D-manno-heptose <=> ADP-L-glycero-D-manno-heptose  (cytosol)

5. sedoheptulose 7-phosphate isomerase, EC 5.-.-.-
   Sedoheptulose7-phosphate <=> D-Glycero-D-manno-heptose7-phosphate  (cytosol)

Subsystem: Lipopolysaccharide biosynthesis